Pyrimidine metabolism in Ruminiclostridium cellulolyticum H10
Subsystem of KBase model GCF_000022065.1, a genome-scale metabolic model of Ruminiclostridium cellulolyticum H10. It holds 39 reactions and 32 genes.
The model file names no subsystems; reactions are grouped by the subsystem or pathway that their identifiers have in BiGG, VMH, KEGG or MetaCyc, so a group may be only a fragment of its pathway.

1. ATP:CMP phosphotransferase, EC 2.7.4.14, 2.7.4.25
   ATP + CMP + H+ ⇌ ADP + CDP  (cytosol)
   Genes: CCEL_RS08725
   KEGG R00512

2. ATP:dCMP phosphotransferase, EC 2.7.4.14, 2.7.4.25
   ATP + H+ + dCMP ⇌ ADP + dCDP  (cytosol)
   Genes: CCEL_RS08725
   KEGG R01665

3. 2'-Deoxycytidine 5'-monophosphate phosphohydrolase, EC 3.1.3.-, 3.1.3.5
   H2O + dCMP → Phosphate + Deoxycytidine  (cytosol)
   Genes: CCEL_RS12750 and CCEL_RS05885
   KEGG R01664

4. Deoxycytidine aminohydrolase, EC 3.5.4.14, 3.5.4.5
   H2O + H+ + Deoxycytidine → NH3 + Deoxyuridine  (cytosol)
   Genes: CCEL_RS02945
   KEGG R02485

5. deoxyuridine:orthophosphate 2-deoxy-D-ribosyltransferase, EC 2.4.2.1, 2.4.2.23, 2.4.2.3
   Phosphate + Deoxyuridine ⇌ Uracil + deoxyribose-1-phosphate  (cytosol)
   Genes: CCEL_RS16955 or CCEL_RS08830
   KEGG R02484

6. uracil hydro-lyase (adding D-ribose 5-phosphate;pseudouridine-5'-phosphate-forming), EC 3.2.-.-, 4.2.1.70
   Uracil + ribose-5-phosphate → H2O + Pseudouridine 5'-phosphate  (cytosol)
   Genes: (CCEL_RS02320 and CCEL_RS04035) or (CCEL_RS10965 and CCEL_RS03100 and CCEL_RS08795 and CCEL_RS01730)
   KEGG R01055

7. UMP:diphosphate phospho-alpha-D-ribosyltransferase, EC 2.4.2.9
   Uracil + PRPP → PPi + H+ + UMP  (cytosol)
   Genes: CCEL_RS03105 and CCEL_RS01300
   KEGG R00966

8. Uridine 5'-monophosphate phosphohydrolase, EC 3.1.3.5
   H2O + UMP → Phosphate + Uridine  (cytosol)
   Genes: CCEL_RS12750 and CCEL_RS05885
   KEGG R00963

9. Uridine:phosphate alpha-D-ribosyltransferase, EC 2.4.2.2, 2.4.2.3
   Phosphate + Uridine ⇌ Uracil + Ribose 1-phosphate  (cytosol)
   Genes: CCEL_RS08830 or CCEL_RS05425
   KEGG R01876

10. Cytidine:orthophosphate alpha-D-ribosyltransferase, EC 2.4.2.2
   Phosphate + Cytidine ⇌ Cytosine + Ribose 1-phosphate  (cytosol)
   Genes: CCEL_RS08830
   KEGG R02296

11. Cytosine aminohydrolase, EC 3.5.4.1
   H2O + H+ + Cytosine → NH3 + Uracil  (cytosol)
   Genes: CCEL_RS04615
   KEGG R00974

12. GTP:uridine 5'-phosphotransferase, EC 2.7.1.48
   GTP + Uridine ⇌ GDP + H+ + UMP  (cytosol)
   Genes: CCEL_RS07235
   KEGG R00968

13. ATP:uridine 5'-phosphotransferase, EC 2.7.1.48
   ATP + Uridine ⇌ ADP + H+ + UMP  (cytosol)
   Genes: CCEL_RS07235
   KEGG R00964

14. ITP:uridine 5'-phosphotransferase, EC 2.7.1.48
   ITP + Uridine ⇌ H+ + IDP + UMP  (cytosol)
   Genes: CCEL_RS07235
   KEGG R00970

15. ITP:cytidine 5'-phosphotransferase, EC 2.7.1.48
   ITP + Cytidine ⇌ CMP + H+ + IDP  (cytosol)
   Genes: CCEL_RS08725
   KEGG R00962

16. ATP:UMP phosphotransferase, EC 2.7.4.14, 2.7.4.22, 2.7.4.4
   ATP + H+ + UMP → ADP + UDP  (cytosol)
   KEGG R00158

17. dCMP aminohydrolase, EC 3.5.4.12
   H2O + H+ + dCMP → NH3 + dUMP  (cytosol)
   Genes: CCEL_RS01305
   KEGG R01663

18. 2'-Deoxyuridine 5'-monophosphate phosphohydrolase, EC 3.1.3.5
   H2O + dUMP → Phosphate + Deoxyuridine  (cytosol)
   Genes: CCEL_RS12750 and CCEL_RS05885
   KEGG R02102

19. 5,10-Methylenetetrahydrofolate:dUMP C-methyltransferase, EC 2.1.1.45
   5-10-Methylenetetrahydrofolate + dUMP → dTMP + Dihydrofolate  (cytosol)
   Genes: CCEL_RS06570
   KEGG R02101

20. Thymidylate 5'-phosphohydrolase, EC 3.1.3.35, 3.1.3.5
   H2O + dTMP → Phosphate + Thymidine  (cytosol)
   Genes: CCEL_RS12750 and CCEL_RS05885
   KEGG R01569

21. ATP:dTMP phosphotransferase, EC 2.7.4.12, 2.7.4.13, 2.7.4.9
   ATP + H+ + dTMP ⇌ ADP + dTDP  (cytosol)
   Genes: CCEL_RS00785
   KEGG R02094

22. (S)-Dihydroorotate amidohydrolase, EC 3.5.2.3
   H2O + S-Dihydroorotate ⇌ H+ + N-Carbamoyl-L-aspartate  (cytosol)
   Genes: CCEL_RS03115
   KEGG R01993

23. Cytidine-5'-monophosphate phosphohydrolase, EC 3.1.3.5, 3.1.3.91
   H2O + CMP → Phosphate + Cytidine  (cytosol)
   Genes: CCEL_RS12750 and CCEL_RS05885
   KEGG R00511

24. GTP:cytidine 5'-phosphotransferase, EC 2.7.1.-, 2.7.1.48
   GTP + Cytidine ⇌ GDP + CMP + H+  (cytosol)
   Genes: CCEL_RS07235
   KEGG R00517

25. ATP:cytidine 5'-phosphotransferase, EC 2.7.1.-, 2.7.1.213, 2.7.1.48
   ATP + Cytidine ⇌ ADP + CMP + H+  (cytosol)
   Genes: CCEL_RS07235
   KEGG R00513

26. UTP:cytidine 5'-phosphotransferase, EC 2.7.1.48
   UTP + Cytidine ⇌ UDP + CMP + H+  (cytosol)
   Genes: CCEL_RS07235
   KEGG R00516

27. Cytidine aminohydrolase, EC 3.5.4.5
   H2O + H+ + Cytidine → NH3 + Uridine  (cytosol)
   Genes: CCEL_RS02945
   KEGG R01878

28. UTP:L-glutamine amido-ligase (ADP-forming), EC 6.3.4.2
   H2O + ATP + L-Glutamine + UTP → ADP + Phosphate + L-Glutamate + CTP + 2 H+  (cytosol)
   Genes: CCEL_RS01455
   KEGG R00573

29. 2'-Deoxyuridine 5'-triphosphate:oxydized-thioredoxin 2'-oxidoreductase, EC 1.17.4.2
   CTP + trdrd → H2O + dCTP + trdox  (cytosol)
   Genes: CCEL_RS03570
   KEGG R02022

30. NADPH:oxidized-thioredoxin oxidoreductase, EC 1.6.4.5, 1.8.1.9
   NADPH + H+ + trdox ⇌ NADP + trdrd  (cytosol)
   Genes: CCEL_RS01790 and CCEL_RS08995
   KEGG R02016

31. 2'-Deoxyuridine 5'-triphosphate:oxydized-thioredoxin 2'-oxidoreductase, EC 1.17.4.2
   UTP + trdrd → H2O + dUTP + trdox  (cytosol)
   Genes: CCEL_RS03570
   KEGG R02023

32. dUTP nucleotidohydrolase, EC 3.6.1.19, 3.6.1.23
   H2O + dUTP → PPi + 2 H+ + dUMP  (cytosol)
   Genes: CCEL_RS00890
   KEGG R02100

33. UTP:ammonia ligase(ADP-forming), EC 6.3.4.2
   ATP + NH3 + UTP ⇌ ADP + Phosphate + CTP + 2 H+  (cytosol)
   Genes: CCEL_RS01455
   KEGG R00571

34. 5-Methylcytosine aminohydrolase, EC 3.5.4.1
   H2O + H+ + 5-Methylcytosine → NH3 + Thymine  (cytosol)
   Genes: CCEL_RS04615
   KEGG R01411

35. hydrogen-carbonate:L-glutamine amido-ligase (ADP-forming, carbamate-phosphorylating), EC 6.3.5.5
   H2O + 2 ATP + L-Glutamine + H2CO3 → 2 ADP + Phosphate + L-Glutamate + 2 H+ + Carbamoylphosphate  (cytosol)
   Genes: CCEL_RS03130 and CCEL_RS14675 and CCEL_RS03125 and CCEL_RS14680
   KEGG R00575

36. Carbamoyl-phosphate:L-aspartate carbamoyltransferase, EC 2.1.3.2
   L-Aspartate + Carbamoylphosphate → Phosphate + H+ + N-Carbamoyl-L-aspartate  (cytosol)
   Genes: CCEL_RS03110
   KEGG R01397

37. (S)-dihydroorotate:NAD+ oxidoreductase, EC 1.3.1.14, 1.3.3.2
   NAD + S-Dihydroorotate → NADH + H+ + Orotate  (cytosol)
   KEGG R01869

38. Orotidine-5'-phosphate:diphosphate phospho-alpha-D-ribosyl-transferase, EC 2.4.2.10
   PRPP + Orotate → PPi + H+ + Orotidylic acid  (cytosol)
   KEGG R01870

39. orotidine-5'-phosphate carboxy-lyase (UMP-forming), EC 4.1.1.23
   H+ + Orotidylic acid → CO2 + UMP  (cytosol)
   Genes: CCEL_RS03120
   KEGG R00965